One subsystem of filtered-Reactions.tbl (DriesClose/Validation-PaRMMoSaHN), a genome-scale metabolic model of an organism or community that the file does not name: 8 reactions and 3 genes.

1. UTP:alpha-D-glucose-1-phosphate uridylyltransferase, EC 2.7.7.64, 2.7.7.9
   UTP + Glucose-1-phosphate ⇌ PPi + UDP-glucose  (cytosol)
   Genes: KDHFCO_05835

2. ATP:D-fructose 6-phosphotransferase, EC 2.7.1.4
   ATP + D-Fructose → H+ + ADP + D-fructose-6-phosphate  (cytosol)
   Genes: KDHFCO_05280

3. D-glucose-6-phosphate aldose-ketose-isomerase, EC 5.3.1.9
   D-glucose-6-phosphate ⇌ D-fructose-6-phosphate  (cytosol)
   Genes: KDHFCO_12730

4. beta-D-Glucose 6-phosphate ketol-isomerase, EC 5.3.1.9
   beta-D-Glucose 6-phosphate ⇌ D-fructose-6-phosphate  (cytosol)
   Genes: KDHFCO_12730

5. alpha-D-Glucose 6-phosphate ketol-isomerase, EC 5.3.1.9
   D-glucose-6-phosphate ⇌ beta-D-Glucose 6-phosphate  (cytosol)
   Genes: KDHFCO_12730

6. ATP:D-fructose 6-phosphotransferase, EC 2.7.1.4
   ATP + D-Fructose → H+ + ADP + 6-O-phosphonato-beta-D-fructofuranose  (cytosol)
   Genes: KDHFCO_05280

7. alpha-D-Glucose 6-phosphate ketol-isomerase, EC 5.3.1.9
   6-O-phosphonato-alpha-D-glucopyranose ⇌ 6-O-phosphonato-beta-D-fructofuranose  (cytosol)
   Genes: KDHFCO_12730

8. ATP:D-fructose 6-phosphotransferase, EC 2.7.1.4
   ATP + FRUCTOSE → H+ + ADP + 6-O-phosphonato-beta-D-fructofuranose  (cytosol)
   Genes: KDHFCO_05280

Subsystem: sucrose degradation II (sucrose synthase)